Histidine metabolism in Escherichia coli P0298942 4
Subsystem of AGORA2 Escherichia coli P0298942 4, a genome-scale metabolic model of Escherichia coli P0298942 4, version 2.01. It holds 12 reactions and 9 genes.

1. ATP phosphoribosyltransferase (ATPPRT), EC 2.4.2.17
   ATP + 5-Phospho-alpha-D-ribose 1-diphosphate → Diphosphate + 1-(5-Phosphoribosyl)-ATP  (cytosol)
   Genes: 1125640.3.2570_1.peg

2. phosphoribosyl-ATP pyrophosphatase (PRATPP), EC 3.6.1.31
   H2O + 1-(5-Phosphoribosyl)-ATP → H+ + Diphosphate + 1-(5-Phosphoribosyl)-AMP  (cytosol)
   Genes: 1125640.3.2577_5_4.peg

3. phosphoribosyl-AMP cyclohydrolase (PRAMPC), EC 3.5.4.19
   H2O + 1-(5-Phosphoribosyl)-AMP → 1-(5-Phosphoribosyl)-5-[(5-phosphoribosylamino)methylideneamino]imidazole-4-carboxamide  (cytosol)
   Genes: 1125640.3.2577_5_4.peg

4. 1-(5-phosphoribosyl)-5-[(5-phosphoribosylamino)methylideneamino)imidazole-4-carboxamide isomerase (PRMICI), EC 5.3.1.16
   1-(5-Phosphoribosyl)-5-[(5-phosphoribosylamino)methylideneamino]imidazole-4-carboxamide ⇌ 5-[(5-phospho-1-deoxyribulos-1-ylamino)methylideneamino]-1-(5-phosphoribosyl)imidazole-4-carboxamide  (cytosol)
   Genes: 1125640.3.2575_6.peg

5. Imidazole-glycerol-3-phosphate synthase (IG3PS), EC 2.4.2.-
   L-glutamine + 5-[(5-phospho-1-deoxyribulos-1-ylamino)methylideneamino]-1-(5-phosphoribosyl)imidazole-4-carboxamide → 5-Amino-1-(5-Phospho-D-ribosyl)imidazole-4-carboxamide + D-erythro-1-(Imidazol-4-yl)glycerol 3-phosphate + L-glutamate + H+  (cytosol)
   Genes: 1125640.3.2574_7.peg

6. imidazoleglycerol-phosphate dehydratase (IGPDH), EC 4.2.1.19
   D-erythro-1-(Imidazol-4-yl)glycerol 3-phosphate → H2O + 3-(Imidazol-4-yl)-2-oxopropyl phosphate  (cytosol)
   Genes: 1125640.3.2573_11_8.peg

7. Histidinol-phosphate aminotransferase (EC 2.6.1.9) (HSTPTr)
   2-Oxoglutarate + L-Histidinol phosphate ⇌ L-glutamate + 3-(Imidazol-4-yl)-2-oxopropyl phosphate  (cytosol)
   Genes: 1125640.3.2572_9.peg

8. histidinol-phosphatase (HISTP), EC 3.1.3.15
   H2O + L-Histidinol phosphate → L-Histidinol + phosphate  (cytosol)
   Genes: 1125640.3.2573_11_8.peg

9. histidinol dehydrogenase (HISTD), EC 1.1.1.23
   H2O + L-Histidinol + 2 NAD+ → 3 H+ + L-histidine + 2 NADH  (cytosol)
   Genes: 1125640.3.2571_15.peg

10. L-histidinol:NAD+ oxidoreductase (HISTDOX)
   L-Histidinol + NAD+ ⇌ H+ + L-Histidinal + NADH  (cytosol)
   Genes: ECP02989424_RS13205

11. L-histidinal:NAD+ oxidoreductase (HISTLOX)
   H2O + L-Histidinal + NAD+ → 2 H+ + L-histidine + NADH  (cytosol)
   Genes: ECP02989424_RS13205

12. iad[c] amidohydrolase (INHINDH), EC 3.5.1.4
   H2O + Indole-3-acetamide → indole-3-acetate + Ammonium  (cytosol)
   Genes: ECP02989424_RS03055